AGORA 1.03 Streptococcus gallolyticus subsp. gallolyticus ATCC 43143: Glycolysis/gluconeogenesis
Organism: Streptococcus gallolyticus subsp. gallolyticus ATCC 43143
33 reactions and 44 genes.

1. 6-phospho-beta-glucosidase, EC 3.2.1.86
   H2O + Salicin 6-phosphate → 2-(Hydroxymethyl)phenol + D-Glucose 6-phosphate  (cytosol)
   Genes: g.3836.peg.917 or g.3836.peg.2134 or g.3836.peg.319 or g.3836.peg.1806 or g.3836.peg.162 or g.3836.peg.796 or g.3836.peg.830

2. alpha-D-Glucose 6-phosphate ketol-isomerase, EC 5.1.3.15, 5.3.1.9
   D-Glucose 6-phosphate ⇌ beta-D-glucose 6-phosphate  (cytosol)
   Genes: g.3836.peg.1345

3. beta-D-Glucose 6-phosphate ketol-isomerase, EC 5.3.1.9
   beta-D-glucose 6-phosphate ⇌ D-Fructose 6-phosphate  (cytosol)
   Genes: g.3836.peg.1345

4. Phosphofructokinase, EC 2.7.1.11
   ATP + D-Fructose 6-phosphate → ADP + D-Fructose 1,6-bisphosphate + H+  (cytosol)
   Genes: 981539.3.peg.978

5. Fructose-Bisphosphate Aldolase, EC 4.1.2.13
   D-Fructose 1,6-bisphosphate ⇌ Dihydroxyacetone phosphate + Glyceraldehyde 3-phosphate  (cytosol)
   Genes: 981539.3.peg.324

6. Triose-Phosphate Isomerase, EC 5.3.1.1
   Dihydroxyacetone phosphate ⇌ Glyceraldehyde 3-phosphate  (cytosol)
   Genes: 981539.3.peg.1509

7. glyceraldehyde-3-phosphate dehydrogenase (NADP+) irreversible
   Glyceraldehyde 3-phosphate + H2O + NADP+ → 3-Phospho-D-glycerate + 2 H+ + NADPH  (cytosol)
   Genes: g.3836.peg.2135

8. Phosphoglycerate Kinase, EC 2.7.2.3
   3-Phospho-D-glycerate + ATP ⇌ 3-Phospho-D-glyceroyl phosphate + ADP  (cytosol)
   Genes: 981539.3.peg.1987

9. Glyceraldehyde-3-Phosphate Dehydrogenase, EC 1.2.1.12, 1.2.1.59
   Glyceraldehyde 3-phosphate + NAD+ + phosphate ⇌ 3-Phospho-D-glyceroyl phosphate + H+ + NADH  (cytosol)
   Genes: 981539.3.peg.1988

10. D-Glyceraldehyde-3-phosphate:NADP+ oxidoreductase(phosphorylating)
   Glyceraldehyde 3-phosphate + NADP+ + phosphate ⇌ 3-Phospho-D-glyceroyl phosphate + H+ + NADPH  (cytosol)
   Genes: 981539.3.peg.727

11. Phosphoglycerate Mutase, EC 5.4.2.1, 5.4.2.11, 5.4.2.12
   D-Glycerate 2-phosphate ⇌ 3-Phospho-D-glycerate  (cytosol)
   Genes: 981539.3.peg.617

12. Fructose-Bisphosphatase, EC 3.1.3.11
   D-Fructose 1,6-bisphosphate + H2O → D-Fructose 6-phosphate + phosphate  (cytosol)
   Genes: g.3836.peg.2219

13. Glucose-6-Phosphate Isomerase, EC 5.3.1.9
   D-Glucose 6-phosphate ⇌ D-Fructose 6-phosphate  (cytosol)
   Genes: 981539.3.peg.2091

14. phosphoglucomutase
   beta D-Glucose 1-phosphate ⇌ beta-D-glucose 6-phosphate  (cytosol)
   Genes: (g.3836.peg.343 or g.3836.peg.252) or (g.3836.peg.343 or g.3836.peg.252)

15. Phosphoglucomutase, EC 5.4.2.2, 5.4.2.5, 5.4.2.8
   D-Glucose 1-phosphate ⇌ D-Glucose 6-phosphate  (cytosol)
   Genes: g.3836.peg.65 or (g.3836.peg.252 or g.3836.peg.343)

16. Salicin 6 phosphate glucohydrolase
   H2O + Salicin 6-phosphate → 2-(Hydroxymethyl)phenol + beta-D-glucose 6-phosphate  (cytosol)
   Genes: (g.3836.peg.2134 or g.3836.peg.917 or g.3836.peg.319 or g.3836.peg.1806 or g.3836.peg.162 or g.3836.peg.796 or g.3836.peg.830) or (g.3836.peg.162 or g.3836.peg.796 or g.3836.peg.830 or g.3836.peg.917 or g.3836.peg.2134 or g.3836.peg.319 or g.3836.peg.1806)

17. Arbutin 6-phosphate glucohydrolase, EC 3.2.1.86
   Arbutin 6-phosphate + H2O → D-Glucose 6-phosphate + Hydroquinone  (cytosol)
   Genes: g.3836.peg.1806 or g.3836.peg.917 or g.3836.peg.319 or g.3836.peg.2134 or g.3836.peg.796 or g.3836.peg.830 or g.3836.peg.162

18. Arbutin 6-phosphate glucohydrolase
   Arbutin 6-phosphate + H2O → beta-D-glucose 6-phosphate + Hydroquinone  (cytosol)
   Genes: (g.3836.peg.162 or g.3836.peg.796 or g.3836.peg.830 or g.3836.peg.917 or g.3836.peg.319 or g.3836.peg.2134 or g.3836.peg.1806) or (g.3836.peg.1806 or g.3836.peg.319 or g.3836.peg.917 or g.3836.peg.2134 or g.3836.peg.830 or g.3836.peg.796 or g.3836.peg.162)

19. alcohol dehydrogenase (ethanol), EC 1.1.1.1, 1.1.1.71
   ethanol + NAD+ ⇌ acetaldehyde + H+ + NADH  (cytosol)
   Genes: (g.3836.peg.1390 or g.3836.peg.1272) or (g.3836.peg.1390 or g.3836.peg.1272)

20. 6-phospho-beta-glucosidase
   6-Phospho-beta-D-glucosyl-(1,4)-D-glucose + H2O → D-Glucose 6-phosphate + D-glucose  (cytosol)
   Genes: (g.3836.peg.1806 or g.3836.peg.2134 or g.3836.peg.917 or g.3836.peg.319 or g.3836.peg.796 or g.3836.peg.830 or g.3836.peg.162) or (g.3836.peg.917 or g.3836.peg.319 or g.3836.peg.2134 or g.3836.peg.1806 or g.3836.peg.162 or g.3836.peg.830 or g.3836.peg.796)

21. aldose 1-epimerase (glucose), reversible
   beta D-glucose ⇌ D-glucose  (cytosol)
   Genes: g.3836.peg.861

22. Hexokinase (D-Glucose:ATP), EC 2.7.1.1, 2.7.1.2
   ATP + D-glucose → ADP + D-Glucose 6-phosphate + H+  (cytosol)
   Genes: 981539.3.peg.560

23. Enolase, EC 4.2.1.11
   D-Glycerate 2-phosphate ⇌ H2O + Phosphoenolpyruvate  (cytosol)
   Genes: 981539.3.peg.1457

24. Pyruvate Kinase, EC 2.7.1.40
   ADP + H+ + Phosphoenolpyruvate → ATP + pyruvate  (cytosol)
   Genes: g.3836.peg.2139

25. L-Lactate Dehydrogenase, EC 1.1.1.27
   (S)-lactate + NAD+ ⇌ H+ + NADH + pyruvate  (cytosol)
   Genes: (g.3836.peg.599 or g.3836.peg.141 or g.3836.peg.1770) or (g.3836.peg.1770 or g.3836.peg.141 or g.3836.peg.599)

26. pyruvate dehydrogenase (lipoamide), EC 1.2.4.1
   H+ + lipoamide + pyruvate → S-Acetyldihydrolipoamide + CO2  (cytosol)

27. pyruvate dehydrogenase (dihydrolipoamide) reversible, EC 2.3.1.12, 2.3.1.168
   S-Acetyldihydrolipoamide + CoA ⇌ Acetyl-CoA + dihydrolipoamide  (cytosol)
   Genes: g.3836.peg.2242

28. pyruvate dehydrogenase (dihydrolipoamide dehydrogenase)
   dihydrolipoamide + NAD+ → H+ + lipoamide + NADH  (cytosol)
   Genes: g.3836.peg.2173 or g.3836.peg.569

29. fructose-1-phosphate kinase, EC 2.7.1.56
   ATP + D-Fructose 1-phosphate → ADP + D-Fructose 1,6-bisphosphate + H+  (cytosol)
   Genes: 981539.3.peg.1313

30. glucose-1-phosphate adenylyltransferase, EC 2.7.7.27
   ATP + D-Glucose 1-phosphate + H+ → ADP alpha-D-glucoside(2-) + Diphosphate  (cytosol)
   Genes: g.3836.peg.2077 and (g.3836.peg.2091 or g.3836.peg.2079)

31. ATPD-glucose 6-phosphotransferase
   ATP + beta D-glucose → ADP + beta-D-glucose 6-phosphate + H+  (cytosol)
   Genes: g.3836.peg.1127

32. Phosphoenolpyruvate Carboxykinase (GTP)
   GTP + Oxaloacetate → CO2 + GDP + Phosphoenolpyruvate  (cytosol)
   Genes: g.3836.peg.658

33. Phosphofructokinase, EC 2.7.1.11, 2.7.1.144, 2.7.1.56
   ATP + D-Tagatose 6-phosphate → ADP + H+ + D-Tagatose 1,6-biphosphate  (cytosol)
   Genes: (g.3836.peg.347 and (g.3836.peg.347 or g.3836.peg.1426)) or g.3836.peg.2027 or g.3836.peg.1653 or g.3836.peg.1514

Genes: g.3836.peg.917, g.3836.peg.2134, g.3836.peg.319, g.3836.peg.1806, g.3836.peg.162, g.3836.peg.796, g.3836.peg.830, g.3836.peg.1390, g.3836.peg.1272, g.3836.peg.2135, 981539.3.peg.1457, 981539.3.peg.324, g.3836.peg.2219, 981539.3.peg.1313, g.3836.peg.1345, g.3836.peg.861, 981539.3.peg.1988, 981539.3.peg.727, g.3836.peg.2077, g.3836.peg.2091, g.3836.peg.2079, 981539.3.peg.560, g.3836.peg.1127, g.3836.peg.599, g.3836.peg.141, g.3836.peg.1770, g.3836.peg.2242, g.3836.peg.2173, g.3836.peg.569, g.3836.peg.658, 981539.3.peg.978, g.3836.peg.347, g.3836.peg.1426, g.3836.peg.2027, g.3836.peg.1653, g.3836.peg.1514, 981539.3.peg.2091, 981539.3.peg.1987, 981539.3.peg.617, g.3836.peg.65, g.3836.peg.252, g.3836.peg.343, g.3836.peg.2139, 981539.3.peg.1509